# Cardiolipin Biosynthesis CL(i-13:0/i-21:0/a-15:0/i-24:0)[rac] (SMP0485458)

Organism: Homo sapiens
Category: Metabolite Pathway / Metabolic

## Summary
Cardiolipin (CL) is an important component of the inner mitochondrial membrane where it constitutes about 20% of the total lipid composition. It is essential for the optimal function of numerous enzymes that are involved in mitochondrial energy metabolism (Wikipedia). Cardiolipin biosynthesis occurs mainly in the mitochondria, but there also exists an alternative synthesis route for CDP-diacylglycerol that takes place in the endoplasmic reticulum. This second route may supplement this pathway. All membrane-localized enzymes are coloured dark green in the image. First, dihydroxyacetone phosphate (or glycerone phosphate) from glycolysis is used by the cytosolic enzyme glycerol-3-phosphate dehydrogenase [NAD(+)] to synthesize sn-glycerol 3-phosphate. Second, the mitochondrial outer membrane enzyme glycerol-3-phosphate acyltransferase esterifies an acyl-group to the sn-1 position of sn-glycerol 3-phosphate to form 1-acyl-sn-glycerol 3-phosphate (lysophosphatidic acid or LPA). Third, the enzyme 1-acyl-sn-glycerol-3-phosphate acyltransferase converts LPA into phosphatidic acid (PA or 1,2-diacyl-sn-glycerol 3-phosphate) by esterifying an acyl-group to the sn-2 position of the glycerol backbone. PA is then transferred to the inner mitochondrial membrane to continue cardiolipin synthesis. Fourth, magnesium-dependent phosphatidate cytidylyltransferase catalyzes the conversion of PA into CDP-diacylglycerol. Fifth, CDP-diacylglycerol--glycerol-3-phosphate 3-phosphatidyltransferase synthesizes phosphatidylglycerophosphate (PGP). Sixth, phosphatidylglycerophosphatase and protein-tyrosine phosphatase dephosphorylates PGP to form phosphatidylglycerol (PG). Last, cardiolipin synthase catalyzes the synthesis of cardiolipin by transferring a phosphatidyl group from a second CDP-diacylglycerol to PG. It requires a divalent metal cation cofactor.

## Proteins
Glycerol-3-phosphate dehydrogenase [NAD(+)], cytoplasmic (GPD1, P21695); 1-Acyl-sn-glycerol-3-phosphate acyltransferase epsilon (AGPAT5, Q9NUQ2); Phosphatidate cytidylyltransferase 2 (CDS2, O95674); CDP-diacylglycerol--glycerol-3-phosphate 3-phosphatidyltransferase, mitochondrial (PGS1, Q32NB8); Phosphatidylglycerophosphatase and protein-tyrosine phosphatase 1 (PTPMT1, Q8WUK0); Cardiolipin synthase (CRLS1, Q9UJA2); Glycerol-3-phosphate acyltransferase

## Genes in the diagram
GPAM

## Metabolites
CDP-DG(a-15:0/i-24:0); CDP-DG(i-13:0/i-21:0); Coenzyme A; Cytidine monophosphate; Cytidine triphosphate; Dihydroxyacetone phosphate; Glycerol 3-phosphate; Hydrogen Ion; Isoheneicosanoyl-CoA; Isotridecanoyl-CoA; LysoPA(i-13:0/0:0); NAD; NADH; PA(i-13:0/i-21:0); PG(16:0/16:0); PGP(i-13:0/i-21:0); Phosphate; Pyrophosphate; Water

## Reactions among these elements
1. Dihydroxyacetone phosphate + NADH => Glycerol 3-phosphate + NAD; enzyme: Glycerol-3-phosphate dehydrogenase [NAD(+)], cytoplasmic (GPD1)
2. Isotridecanoyl-CoA + Glycerol 3-phosphate => Coenzyme A + LysoPA(i-13:0/0:0); enzyme: Glycerol-3-phosphate acyltransferase (GPAM)
3. LysoPA(i-13:0/0:0) + Isoheneicosanoyl-CoA => PA(i-13:0/i-21:0) + Coenzyme A; enzyme: 1-Acyl-sn-glycerol-3-phosphate acyltransferase epsilon (AGPAT5)
4. Cytidine triphosphate + PA(i-13:0/i-21:0) => Pyrophosphate + CDP-DG(i-13:0/i-21:0); enzyme: Phosphatidate cytidylyltransferase 2 (CDS2)
5. CDP-DG(i-13:0/i-21:0) + Glycerol 3-phosphate => PGP(i-13:0/i-21:0) + Cytidine monophosphate; enzyme: CDP-diacylglycerol--glycerol-3-phosphate 3-phosphatidyltransferase, mitochondrial (PGS1)

## References
PMID 16678169, PMID 21173190, PMID 22409430, PMID 16460752, PMID 18238778, PMID 24549054, PMID 7772607, PMID 14702039, PMID 17974005